One subsystem of Clostridium_perfringens_ATCC_13124_SEED_model (Waschina/gapseqEval), a genome-scale metabolic model of Clostridium perfringens ATCC 13124: 13 reactions and 12 genes.
The model file names no subsystems; reactions are grouped by the subsystem or pathway that their identifiers have in BiGG, VMH, KEGG or MetaCyc, so a group may be only a fragment of its pathway.

reaction | equation | compartment | EC | gene rule | PMID
dimethyallyl diphosphate:NADP+ oxidoreductase | NADPH + H+ + 1-Hydroxy-2-methyl-2-butenyl 4-diphosphate → H2O + NADP + DMAPP | cytosol_0 | 1.17.1.2 | fig|195103.10.peg.1297 | -
Dimethylallyl-diphosphate:isopentenyl-diphosphate | Isopentenyldiphosphate + DMAPP → PPi + H+ + Geranyldiphosphate | cytosol_0 | 2.5.1.1 | unknown genes and fig|195103.10.peg.2019 and unknown gene | -
Geranyl-diphosphate:isopentenyl-diphosphate geranyltrans-transferase | Isopentenyldiphosphate + Geranyldiphosphate → PPi + H+ + Farnesyldiphosphate | cytosol_0 | 2.5.1.10 | unknown genes and fig|195103.10.peg.2019) or fig|195103.10.peg.2019 | -
trans trans Farnesyl diphosphate isopentenyl diphosphate farnesyltranstransferase | Isopentenyldiphosphate + Farnesyldiphosphate → PPi + H+ + Geranylgeranyl diphosphate | cytosol_0 | 2.5.1.29 | fig|195103.10.peg.2300 or fig|195103.10.peg.2416 | -
Undecaprenyl diphosphate synthase | 8 Isopentenyldiphosphate + Farnesyldiphosphate ⇌ 8 PPi + 8 H+ + Bactoprenyl diphosphate | cytosol_0 | 2.5.1.31 | fig|195103.10.peg.1894 or fig|195103.10.peg.1754 | -
1-Deoxy-D-xylulose-5-phosphate isomeroreductase | NADP + 2-C-methyl-D-erythritol4-phosphate ⇌ NADPH + H+ + 1-deoxy-D-xylulose5-phosphate | cytosol_0 | 1.1.1.267 | fig|195103.10.peg.1892 | -
1-hydroxy-2-methyl-2-(E)-butenyl 4-diphosphate reductase (dmpp) | NADH + H+ + 1-Hydroxy-2-methyl-2-butenyl 4-diphosphate → H2O + NAD + DMAPP | cytosol_0 | 1.17.1.2 | fig|195103.10.peg.1297 | -
ATP:(R)-mevalonate 5-phosphotransferase | ATP + Mevalonic acid ⇌ ADP + H+ + 5-phosphomevalonate | cytosol_0 | 2.7.1.36 | fig|195103.10.peg.707 or fig|195103.10.peg.1725 | -
isopentenyl diphosphate NAD plus oxidoreductase | NADH + H+ + 1-Hydroxy-2-methyl-2-butenyl 4-diphosphate → H2O + NAD + Isopentenyldiphosphate | cytosol_0 | 1.17.1.2 | fig|195103.10.peg.1297 | -
CTP: 2-C-Methyl-D-erythritol 4-phosphate cytidylyltransferase | CTP + 2-C-methyl-D-erythritol4-phosphate ⇌ PPi + 4--cytidine5-diphospho-2-C-methyl-D-erythritol | cytosol_0 | 2.7.7.60 | fig|195103.10.peg.2633 | -
ATP 4 Cytidine 5 diphospho 2 C methyl D erythritol 2 phosphotransferase | ATP + 4--cytidine5-diphospho-2-C-methyl-D-erythritol ⇌ ADP + H+ + 2-phospho-4--cytidine5-diphospho-2-C-methyl-D-erythritol | cytosol_0 | 2.7.1.148 | fig|195103.10.peg.2404 | -
2 Phospho 4 cytidine 5 diphospho 2 C methyl D erythritol CMP lyase cyclizing | 2-phospho-4--cytidine5-diphospho-2-C-methyl-D-erythritol ⇌ CMP + 2-C-methyl-D-erythritol2-4-cyclodiphosphate | cytosol_0 | 4.6.1.12 | fig|195103.10.peg.2518 | -
isopentenyl-diphosphate:NAD(P)+ oxidoreductase | NADPH + H+ + 1-Hydroxy-2-methyl-2-butenyl 4-diphosphate → H2O + NADP + Isopentenyldiphosphate | cytosol_0 | 1.17.1.2 | fig|195103.10.peg.1297 | -

Subsystem: Terpenoid backbone biosynthesis